E3M18 (sirno/niche_expansion_data): Glutamate metabolism
Organism: an organism or community that the file does not name
6 reactions and 12 genes.
The model file names no subsystems; reactions are grouped by the subsystem or pathway that their identifiers have in BiGG, VMH, KEGG or MetaCyc, so a group may be only a fragment of its pathway.

reaction | equation | compartment | EC | gene rule | PMID
GLUNpp: Glutaminase | L-Glutamine + H2O -> L-Glutamate + Ammonium | periplasm | 6.3.5.5 | SEED_fig_6666666_289143_peg_1735 | -
GLNS: Glutamine synthetase | ATP + L-Glutamate + Ammonium -> ADP + L-Glutamine + H+ + Phosphate | cytosol | 6.3.1.2 | SEED_fig_6666666_289143_peg_1609 or SEED_fig_6666666_289143_peg_2980 or SEED_fig_6666666_289143_peg_2981 | -
GLUSx: Glutamate synthase  NADH2 | 2-Oxoglutarate + L-Glutamine + H+ + NADH -> 2 L-Glutamate + NAD+ | cytosol | 1.4.1.14 | SEED_fig_6666666_289143_peg_3111 or SEED_fig_6666666_289143_peg_4177 or (SEED_fig_6666666_289143_peg_2490 and SEED_fig_6666666_289143_peg_292) | -
GLUDxi: Glutamate dehydrogenase  NAD | L-Glutamate + H2O + NAD+ -> 2-Oxoglutarate + H+ + NADH + Ammonium | cytosol | 1.4.1.4 | SEED_fig_6666666_289143_peg_700 | -
GLUDy: Glutamate dehydrogenase (NADP) | L-Glutamate + H2O + NADP+ <-> 2-Oxoglutarate + H+ + NADPH + Ammonium | cytosol | 1.4.1.4 | SEED_fig_6666666_289143_peg_3114 or SEED_fig_6666666_289143_peg_485 or SEED_fig_6666666_289143_peg_700 | -
GLUSy: Glutamate synthase (NADPH) | 2-Oxoglutarate + L-Glutamine + H+ + NADPH -> 2 L-Glutamate + NADP+ | cytosol | 1.4.1.13 | SEED_fig_6666666_289143_peg_2490 or SEED_fig_6666666_289143_peg_3112 or (SEED_fig_6666666_289143_peg_3111 and SEED_fig_6666666_289143_peg_3112) | -